# Cardiolipin Biosynthesis CL(i-14:0/i-12:0/i-16:0/a-15:0) (SMP0061828, PW062780)

Organism: Homo sapiens
Category: Metabolite Pathway / Disease

## Description
Cardiolipin (CL) is an important component of the inner mitochondrial membrane where it constitutes about 20% of the total lipid composition. It is essential for the optimal function of numerous enzymes that are involved in mitochondrial energy metabolism. (Wikipedia) Cardiolipin biosynthesis occurs mainly in the mitochondria, but there also exists an alternative synthesis route for CDP-diacylglycerol that takes place in the endoplasmic reticulum. This second route may supplement this pathway. All membrane-localized enzymes are coloured dark green in the image. First, dihydroxyacetone phosphate (or glycerone phosphate) from glycolysis is used by the cytosolic enzyme glycerol-3-phosphate dehydrogenase [NAD(+)] to synthesize sn-glycerol 3-phosphate. Second, the mitochondrial outer membrane enzyme glycerol-3-phosphate acyltransferase esterifies an acyl-group to the sn-1 position of sn-glycerol 3-phosphate to form 1-acyl-sn-glycerol 3-phosphate (lysophosphatidic acid or LPA). Third, the enzyme 1-acyl-sn-glycerol-3-phosphate acyltransferase converts LPA into phosphatidic acid (PA or 1,2-diacyl-sn-glycerol 3-phosphate) by esterifying an acyl-group to the sn-2 position of the glycerol backbone. PA is then transferred to the inner mitochondrial membrane to continue cardiolipin synthesis. Fourth, magnesium-dependent phosphatidate cytidylyltransferase catalyzes the conversion of PA into CDP-diacylglycerol. Fifth, CDP-diacylglycerol--glycerol-3-phosphate 3-phosphatidyltransferase synthesizes phosphatidylglycerophosphate (PGP). Sixth, phosphatidylglycerophosphatase and protein-tyrosine phosphatase dephosphorylates PGP to form phosphatidylglycerol (PG). Last, cardiolipin synthase catalyzes the synthesis of cardiolipin by transferring a phosphatidyl group from a second CDP-diacylglycerol to PG. It requires a divalent metal cation cofactor. Newly synthesized cardiolipins undergo remodeling, a process carried out by the enzyme tafazzin. A mutated tafazzin gene disrupts this post-synthetic remodeling and causes Barth syndrome (BTHS), an X-linked human disease (PMID: 16973164). BTHS patients seem to lack acyl specificity and consequently, many potential cardiolipin species can exist (PMID: 16226238).

## Steps
1. NADH + Dihydroxyacetone phosphate + Hydrogen Ion => NAD + Glycerol 3-phosphate; enzyme: Glycerol-3-phosphate dehydrogenase [NAD(+)], cytoplasmic (GPD1)
2. Isotetradecanoyl-CoA + Glycerol 3-phosphate => Coenzyme A + LPA(i-14:0/0:0); enzyme: Glycerol-3-phosphate acyltransferase 1, mitochondrial (GPAM)
3. LPA(i-14:0/0:0) + Isododecanoyl-CoA => Coenzyme A + PA(i-14:0/i-12:0); enzyme: 1-acyl-sn-glycerol-3-phosphate acyltransferase epsilon (AGPAT5)
4. PA(i-14:0/i-12:0) + Cytidine triphosphate => CDP-DG(i-14:0/i-12:0) + Pyrophosphate; enzyme: Phosphatidate cytidylyltransferase 2 (CDS2); EC 2.7.7.41
5. CDP-DG(i-14:0/i-12:0) + Glycerol 3-phosphate => Cytidine monophosphate + PGP(i-14:0/i-12:0); enzyme: CDP-diacylglycerol--glycerol-3-phosphate 3-phosphatidyltransferase, mitochondrial (PGS1); EC 2.7.8.5
6. Water + PGP(i-14:0/i-12:0) => PG(i-14:0/i-12:0) + Phosphate; enzyme: Phosphatidylglycerophosphatase and protein-tyrosine phosphatase 1 (PTPMT1)
7. PG(i-14:0/i-12:0) + CDP-DG(i-16:0/a-15:0) => Cytidine monophosphate + CL(i-14:0/i-12:0/i-16:0/a-15:0); enzyme: Cardiolipin synthase (CRLS1)

## Linked pathways
Glycolysis via Dihydroxyacetone phosphate

## Proteins
Phosphatidate cytidylyltransferase 2 (CDS2, O95674); Cardiolipin synthase (CRLS1, Q9UJA2); CDP-diacylglycerol--glycerol-3-phosphate 3-phosphatidyltransferase, mitochondrial (PGS1, Q32NB8); Glycerol-3-phosphate acyltransferase 1, mitochondrial (GPAM, Q9HCL2); Glycerol-3-phosphate dehydrogenase [NAD(+)], cytoplasmic (GPD1, P21695); Phosphatidylglycerophosphatase and protein-tyrosine phosphatase 1 (PTPMT1, Q8WUK0); 1-acyl-sn-glycerol-3-phosphate acyltransferase epsilon (AGPAT5, Q9NUQ2)

## Metabolites
CDP-DG(i-14:0/i-12:0); CDP-DG(i-16:0/a-15:0); CL(i-14:0/i-12:0/i-16:0/a-15:0); Coenzyme A; Cytidine monophosphate; Cytidine triphosphate; Dihydroxyacetone phosphate; Glycerol 3-phosphate; Hydrogen Ion; Isododecanoyl-CoA; Isotetradecanoyl-CoA; LPA(i-14:0/0:0); NAD; NADH; PA(i-14:0/i-12:0); PG(i-14:0/i-12:0); PGP(i-14:0/i-12:0); Phosphate; Pyrophosphate; Water

## References
PMID 16678169, PMID 21173190, PMID 22409430, PMID 18238778, PMID 16460752, PMID 24549054, PMID 7772607, PMID 14702039, PMID 17974005